model_updatedBiggDatabase (BioSystemsUM/bit-analysis): Reactions with no subsystem
Organism: an organism or community that the file does not name
105 reactions and 53 genes.

- dcdp c DCDP C9H12N3O10P2 + atp c ATP C10H12N5O13P3 ⇌ adp c ADP C10H12N5O10P2 + dctp c DCTP C9H12N3O13P3 in the cytosol. atp c+dcdp c⇌adp c+dctp c (EC 2.7.4.6), encoded by WP_004083578.
- dudp c DUDP C9H11N2O11P2 + atp c ATP C10H12N5O13P3 ⇌ adp c ADP C10H12N5O10P2 + dutp c DUTP C9H11N2O14P3 in the cytosol. atp c+dudp c⇌adp c+dutp c (EC 2.7.4.6), encoded by WP_004083578.
- glyc c Glycerol + atp c ATP C10H12N5O13P3 → adp c ADP C10H12N5O10P2 + h c H+ + glyc3p c Glycerol 3-phosphate in the cytosol. atp c+glyc c→adp c+glyc3p c+h c (EC 2.7.1.30), encoded by WP_004088276.
- adp c ADP C10H12N5O10P2 + h c H+ + pep c Phosphoenolpyruvate → pyr c Pyruvate + atp c ATP C10H12N5O13P3 in the cytosol. adp c+h c+pep c→atp c+pyr c (EC 2.7.1.40), encoded by WP_004088137.
- h c H+ + nadph c Nicotinamide adenine dinucleotide phosphate - reduced + gthox c Oxidized glutathione → nadp c Nicotinamide adenine dinucleotide phosphate + 2 gthrd c Reduced glutathione in the cytosol. gthox c+h c+nadph c→2.0gthrd c+nadp c (EC 1.8.1.7), encoded by WP_004087874.
- h2o2 c Hydrogen peroxide + 2 gthrd c Reduced glutathione → gthox c Oxidized glutathione + 2 h2o c H2O H2O in the cytosol. 2.0gthrd c+h2o2 c→gthox c+2.0h2o c (EC 1.11.1.9), encoded by WP_004572911 or WP_004087859.
- h c H+ + nadph c Nicotinamide adenine dinucleotide phosphate - reduced + trdox c Oxidized thioredoxin → nadp c Nicotinamide adenine dinucleotide phosphate + trdrd c Reduced thioredoxin in the cytosol. h c+nadph c+trdox c→nadp c+trdrd c (EC 1.6.4.5, 1.8.1.9), encoded by WP_004087874.
- h2o2 c Hydrogen peroxide + trdrd c Reduced thioredoxin → trdox c Oxidized thioredoxin + 2 h2o c H2O H2O in the cytosol. h2o2 c+trdrd c→2.0h2o c+trdox c (EC 1.11.1.16, 1.11.1.15), encoded by WP_004087859.
- 2 h c H+ + 2 o2s c Superoxide anion → h2o2 c Hydrogen peroxide + o2 c O2 O2 in the cytosol. 2.0h c+2.0o2s c⇌h2o2 c+o2 c (EC 1.15.1.1), encoded by WP_004087549 or WP_004572877. Closed in the default model.
- h2o2 c Hydrogen peroxide + grxrd c Glutaredoxin (reduced) → grxox c Glutaredoxin (oxidized) + 2 h2o c H2O H2O in the cytosol. grxrd c+h2o2 c→grxox c+2.0h2o c, encoded by WP_004087859.
- plrxrd c Plasmoredoxin,reduced + h2o2 c Hydrogen peroxide → plrxox c Plasmoredoxin,oxidized + 2 h2o c H2O H2O in the cytosol. h2o2 c+plrxrd c→2.0h2o c+plrxox c, encoded by WP_004087859.
- h c H+ + nadh c Nicotinamide adenine dinucleotide - reduced + dhap c Dihydroxyacetone phosphate → glyc3p c Glycerol 3-phosphate + nad c Nicotinamide adenine dinucleotide in the cytosol. dhap c+h c+nadh c→glyc3p c+nad c (EC 1.1.1.94, 1.1.1.8), encoded by WP_004572788.
- imp c IMP C10H11N4O8P + nad c Nicotinamide adenine dinucleotide + h2o c H2O H2O → h c H+ + nadh c Nicotinamide adenine dinucleotide - reduced + xmp c Xanthosine 5'-phosphate in the cytosol. h2o c+imp c+nad c→h c+nadh c+xmp c (EC 1.1.1.205), encoded by WP_004088422.
- pi c Phosphate + g3p c Glyceraldehyde 3-phosphate + nad c Nicotinamide adenine dinucleotide ⇌ 13dpg c 3-Phospho-D-glyceroyl phosphate + h c H+ + nadh c Nicotinamide adenine dinucleotide - reduced in the cytosol. g3p c+nad c+pi c⇌13dpg c+h c+nadh c (EC 1.2.1.59, 1.2.1.12), encoded by WP_004089784.
- 3pg c 3-Phospho-D-glycerate + atp c ATP C10H12N5O13P3 ⇌ 13dpg c 3-Phospho-D-glyceroyl phosphate + adp c ADP C10H12N5O10P2 in the cytosol. 3pg c+atp c⇌13dpg c+adp c (EC 2.7.2.3), encoded by WP_011098278.
- akg c 2-Oxoglutarate + h c H+ + 3sala c 3-Sulfino-L-alanine ⇌ 3snpyr c 3-Sulfinopyruvate + glu L c L-Glutamate in the cytosol. 3sala c+akg c+h c⇌glu L c+3snpyr c (EC 2.6.1.1), encoded by WP_004085070.
- akg c 2-Oxoglutarate + asn L c L-Asparagine ⇌ glu L c L-Glutamate + aksuc c Alpha-ketosuccinamate in the cytosol. akg c+asn L c⇌glu L c+aksuc c, encoded by WP_004085070.
- glu L c L-Glutamate + atp c ATP C10H12N5O13P3 + nh4 c Ammonium → pi c Phosphate + adp c ADP C10H12N5O10P2 + h c H+ + gln L c L-Glutamine in the cytosol. atp c+glu L c+nh4 c→adp c+gln L c+h c+pi c (EC 6.3.1.2), encoded by WP_004572827.
- atp c ATP C10H12N5O13P3 + h2o c H2O H2O + xmp c Xanthosine 5'-phosphate + gln L c L-Glutamine → amp c AMP C10H12N5O7P + 2 h c H+ + gmp c GMP C10H12N5O8P + glu L c L-Glutamate + ppi c Diphosphate in the cytosol. atp c+gln L c+h2o c+xmp c→amp c+glu L c+gmp c+2.0h c+ppi c (EC 6.3.5.2), encoded by WP_004088421.
- akg c 2-Oxoglutarate + Lcyst c L-Cysteate ⇌ glu L c L-Glutamate + 3spyr c 3-Sulfopyruvate in the cytosol. akg c+Lcyst c⇌glu L c+3spyr c (EC 2.6.1.1), encoded by WP_004085070.
- glu L c L-Glutamate + 2kmb c 2-keto-4-methylthiobutyrate → akg c 2-Oxoglutarate + met L c L-Methionine in the cytosol. glu L c+2kmb c→akg c+met L c (EC 2.6.1.57, 2.6.1.5), encoded by WP_004085070.
- akg c 2-Oxoglutarate + e4hglu c L erythro 4 Hydroxyglutamate C5H8NO5 → glu L c L-Glutamate + 4h2oglt c 4 Hydroxy 2 oxoglutarate C5H4O6 in the cytosol. akg c+e4hglu c→glu L c+4h2oglt c (EC 2.6.1.23), encoded by WP_004085070.
- akg c 2-Oxoglutarate + orn c Ornithine ⇌ glu L c L-Glutamate + glu5sa c L-Glutamate 5-semialdehyde in the cytosol. akg c+orn c⇌glu L c+glu5sa c (EC 2.6.1.13), encoded by WP_004089174 or WP_012382421.
- akg c 2-Oxoglutarate + trp L c L-Tryptophan ⇌ indpyr c Indolepyruvate C11H8NO3 + glu L c L-Glutamate in the cytosol. akg c+trp L c⇌glu L c+indpyr c (EC 2.6.1.27), encoded by WP_004085070.
- akg c 2-Oxoglutarate + phe L c L-Phenylalanine ⇌ phpyr c Phenylpyruvate + glu L c L-Glutamate in the cytosol. akg c+phe L c⇌glu L c+phpyr c (EC 2.6.1.57, 2.6.1.5, 2.6.1.1, 2.6.1.9), encoded by WP_004085070.
- akg c 2-Oxoglutarate + asp L c L-Aspartate ⇌ glu L c L-Glutamate + oaa c Oxaloacetate in the cytosol. akg c+asp L c⇌glu L c+oaa c (EC 2.6.1.1), encoded by WP_004085070.
- akg c 2-Oxoglutarate + tyr L c L-Tyrosine ⇌ glu L c L-Glutamate + 34hpp c 3-(4-Hydroxyphenyl)pyruvate in the cytosol. akg c+tyr L c⇌34hpp c+glu L c (EC 2.6.1.57, 2.6.1.5, 2.6.1.1, 2.6.1.9), encoded by WP_004085070.
- met L c L-Methionine + atp c ATP C10H12N5O13P3 + h2o c H2O H2O → pi c Phosphate + ppi c Diphosphate + amet c S-Adenosyl-L-methionine in the cytosol. atp c+h2o c+met L c→amet c+pi c+ppi c (EC 2.5.1.6), encoded by WP_004089874.
- gmp c GMP C10H12N5O8P + atp c ATP C10H12N5O13P3 ⇌ adp c ADP C10H12N5O10P2 + gdp c GDP C10H12N5O11P2 in the cytosol. atp c+gmp c⇌adp c+gdp c (EC 2.7.4.8), encoded by WP_004089000.
- f6p c D-Fructose 6-phosphate + gln L c L-Glutamine → gam6p c D-Glucosamine 6-phosphate + glu L c L-Glutamate in the cytosol. f6p c+gln L c→gam6p c+glu L c (EC 2.6.1.16), encoded by WP_004087594.
- asp L c L-Aspartate + atp c ATP C10H12N5O13P3 + h2o c H2O H2O + gln L c L-Glutamine → amp c AMP C10H12N5O7P + h c H+ + glu L c L-Glutamate + asn L c L-Asparagine + ppi c Diphosphate in the cytosol. asp L c+atp c+gln L c+h2o c→amp c+asn L c+glu L c+h c+ppi c (EC 6.3.5.4), encoded by WP_004087620.
- damp c DAMP C10H12N5O6P + atp c ATP C10H12N5O13P3 ⇌ adp c ADP C10H12N5O10P2 + dadp c DADP C10H12N5O9P2 in the cytosol. atp c+damp c⇌adp c+dadp c (EC 2.7.4.3, 2.7.4.11, 2.7.4.13), encoded by WP_004087997.
- dadp c DADP C10H12N5O9P2 + atp c ATP C10H12N5O13P3 ⇌ adp c ADP C10H12N5O10P2 + datp c DATP C10H12N5O12P3 in the cytosol. atp c+dadp c⇌adp c+datp c (EC 2.7.4.6), encoded by WP_004083578.
- succ m Succinate + coa m Coenzyme A + atp m ATP C10H12N5O13P3 ⇌ succoa m Succinyl-CoA + adp m ADP C10H12N5O10P2 + pi m Phosphate in the mitochondria. atp m+coa m+succ m⇌adp m+pi m+succoa m (EC 6.2.1.5), no gene assigned.
- succ m Succinate + coa m Coenzyme A + gtp m GTP C10H12N5O14P3 ⇌ succoa m Succinyl-CoA + pi m Phosphate + gdp m GDP C10H12N5O11P2 in the mitochondria. coa m+gtp m+succ m⇌gdp m+pi m+succoa m (EC 6.2.1.4), no gene assigned.
- cdp c CDP C9H12N3O11P2 + atp c ATP C10H12N5O13P3 ⇌ adp c ADP C10H12N5O10P2 + ctp c CTP C9H12N3O14P3 in the cytosol. atp c+cdp c⇌adp c+ctp c (EC 2.7.4.6), encoded by WP_004083578.
- gdp c GDP C10H12N5O11P2 + atp c ATP C10H12N5O13P3 ⇌ adp c ADP C10H12N5O10P2 + gtp c GTP C10H12N5O14P3 in the cytosol. atp c+gdp c⇌adp c+gtp c (EC 2.7.4.6), encoded by WP_004083578.
- r5p c Alpha-D-Ribose 5-phosphate ⇌ ru5p D c D-Ribulose 5-phosphate in the cytosol. r5p c⇌ru5p D c (EC 5.3.1.6), encoded by WP_004091185.
- ru5p D c D-Ribulose 5-phosphate ⇌ xu5p D c D-Xylulose 5-phosphate in the cytosol. ru5p D c⇌xu5p D c (EC 5.1.3.1), encoded by WP_004572980.
- xu5p D c D-Xylulose 5-phosphate + e4p c D-Erythrose 4-phosphate ⇌ g3p c Glyceraldehyde 3-phosphate + f6p c D-Fructose 6-phosphate in the cytosol. e4p c+xu5p D c⇌f6p c+g3p c (EC 2.2.1.1), encoded by WP_004572864.
- g6p B c Beta D glucose 6 phosphate C6H11O9P ⇌ f6p c D-Fructose 6-phosphate in the cytosol. g6p B c⇌f6p c (EC 5.3.1.9), encoded by WP_004572957.
- g6p c D-Glucose 6-phosphate ⇌ f6p c D-Fructose 6-phosphate in the cytosol. g6p c⇌f6p c (EC 5.3.1.9), encoded by WP_004572957.
- r5p c Alpha-D-Ribose 5-phosphate + xu5p D c D-Xylulose 5-phosphate ⇌ g3p c Glyceraldehyde 3-phosphate + s7p c Sedoheptulose 7-phosphate in the cytosol. r5p c+xu5p D c⇌g3p c+s7p c (EC 2.2.1.1), encoded by WP_004572864.
- fdp c D-Fructose 1,6-bisphosphate ⇌ g3p c Glyceraldehyde 3-phosphate + dhap c Dihydroxyacetone phosphate in the cytosol. fdp c⇌dhap c+g3p c (EC 4.1.2.13), encoded by WP_004084446.
- dhap c Dihydroxyacetone phosphate ⇌ g3p c Glyceraldehyde 3-phosphate in the cytosol. dhap c⇌g3p c (EC 5.3.1.1), encoded by WP_004087940.
- asp L c L-Aspartate + cbp c Carbamoyl phosphate → pi c Phosphate + h c H+ + cbasp c N-Carbamoyl-L-aspartate in the cytosol. asp L c+cbp c→cbasp c+h c+pi c (EC 2.1.3.2), encoded by WP_038231721.
- imp c IMP C10H11N4O8P + asp L c L-Aspartate + gtp c GTP C10H12N5O14P3 → pi c Phosphate + gdp c GDP C10H12N5O11P2 + 2 h c H+ + dcamp c N6-(1,2-Dicarboxyethyl)-AMP in the cytosol. asp L c+gtp c+imp c→dcamp c+gdp c+2.0h c+pi c (EC 6.3.4.4), encoded by WP_004089785.
- dcamp c N6-(1,2-Dicarboxyethyl)-AMP ⇌ amp c AMP C10H12N5O7P + fum c Fumarate in the cytosol. dcamp c⇌amp c+fum c (EC 4.3.2.2), encoded by WP_004088043.
- 25aics c (S)-2-[5-Amino-1-(5-phospho-D-ribosyl)imidazole-4-carboxamido]succinate ⇌ aicar c 5-Amino-1-(5-Phospho-D-ribosyl)imidazole-4-carboxamide + fum c Fumarate in the cytosol. 25aics c⇌aicar c+fum c (EC 4.3.2.2), encoded by WP_004088043.
- his L c L-Histidine + 2kmb c 2-keto-4-methylthiobutyrate → met L c L-Methionine + impyr c Imidazolepyruvate in the cytosol. his L c+2kmb c→met L c+impyr c, encoded by WP_004085070.
- trp L c L-Tryptophan + 2kmb c 2-keto-4-methylthiobutyrate → indpyr c Indolepyruvate C11H8NO3 + met L c L-Methionine in the cytosol. trp L c+2kmb c→met L c+indpyr c, encoded by WP_004085070.
- ahcys c S-Adenosyl-L-homocysteine + h2o c H2O H2O ⇌ hcys L c L-Homocysteine + adn c Adenosine in the cytosol. ahcys c+h2o c⇌adn c+hcys L c (EC 3.3.1.1), encoded by WP_004089347.
- ser L m L-Serine + thf m 5,6,7,8-Tetrahydrofolate ⇌ gly m Glycine + mlthf m 5,10-Methylenetetrahydrofolate + h2o m H2O H2O in the mitochondria. ser L m+thf m⇌gly m+h2o m+mlthf m (EC 2.1.2.1), encoded by WP_012382734.
- ametam c S-Adenosylmethioninamine + ptrc c Putrescine → h c H+ + spmd c Spermidine + 5mta c 5-Methylthioadenosine in the cytosol. ametam c+ptrc c→5mta c+h c+spmd c (EC 2.5.1.16), encoded by WP_004087589.
- ametam c S-Adenosylmethioninamine + spmd c Spermidine → h c H+ + sprm c Spermine C10H30N4 + 5mta c 5-Methylthioadenosine in the cytosol. ametam c+spmd c→5mta c+h c+sprm c (EC 2.5.1.22, 2.5.1.16), encoded by WP_004087589.
- g6p c D-Glucose 6-phosphate → g6p B c Beta D glucose 6 phosphate C6H11O9P in the cytosol. g6p c→g6p B c (EC 5.3.1.9, 5.1.3.15), encoded by WP_004572957.
- lgt S c (R)-S-Lactoylglutathione + h2o c H2O H2O → h c H+ + lac D c D-Lactate + gthrd c Reduced glutathione in the cytosol. h2o c+lgt S c→gthrd c+h c+lac D c (EC 3.1.2.6), encoded by WP_011098005.
- fe2 m Fe2+ mitochondria + ppp9 m Protoporphyrin → 2 h m H+ + pheme m Protoheme C34H30FeN4O4 in the mitochondria. fe2 m+ppp9 m→2.0h m+pheme m (EC 4.99.1.1), encoded by WP_004088767.
- udp c UDP C9H11N2O12P2 + atp c ATP C10H12N5O13P3 ⇌ utp c UTP C9H11N2O15P3 + adp c ADP C10H12N5O10P2 in the cytosol. atp c+udp c⇌adp c+utp c (EC 2.7.4.6), encoded by WP_004083578.
- h2o m H2O H2O + acon C m Cis-Aconitate ⇌ cit m Citrate in the mitochondria. h2o m+acon C m⇌cit m, encoded by WP_011097554.
- gdpmann c GDP-D-mannose → gdpddman c GDP-4-dehydro-6-deoxy-D-mannose + h2o c H2O H2O in the cytosol. gdpmann c→gdpddman c+h2o c (EC 4.2.1.47), encoded by WP_004083513.
- glcn c D-Gluconate + atp c ATP C10H12N5O13P3 → adp c ADP C10H12N5O10P2 + h c H+ + 6pgc c 6-Phospho-D-gluconate in the cytosol. atp c+glcn c→6pgc c+adp c+h c (EC 2.7.1.12), encoded by WP_004088276.
- h2o2 m Hydrogen peroxide + 2 gthrd m Reduced glutathione ⇌ gthox m Oxidized glutathione + 2 h2o m H2O H2O in the mitochondria. 2.0gthrd m+h2o2 m⇌gthox m+2.0h2o m (EC 1.11.1.9), encoded by WP_004087859.
- dhap h Dihydroxyacetone phosphate ⇌ g3p h Glyceraldehyde 3-phosphate in the chloroplast. dhap h⇌g3p h (EC 5.3.1.1), encoded by WP_004087940.
- h2o c H2O H2O + methf c 5,10-Methenyltetrahydrofolate → h c H+ + 5fthf c 5-Formyltetrahydrofolate in the cytosol. h2o c+methf c→5fthf c+h c (EC 2.1.2.10), encoded by WP_004087174.
- glyc R c (R)-Glycerate + atp c ATP C10H12N5O13P3 → adp c ADP C10H12N5O10P2 + h c H+ + 2pg c D-Glycerate 2-phosphate in the cytosol. atp c+glyc R c→2pg c+adp c+h c (EC 2.7.1.165, 2.7.1.31), encoded by WP_004088276.
- 2pg c D-Glycerate 2-phosphate ⇌ pep c Phosphoenolpyruvate + h2o c H2O H2O in the cytosol. 2pg c⇌h2o c+pep c (EC 4.2.1.11), encoded by WP_004090561.
- 2pg c D-Glycerate 2-phosphate ⇌ 3pg c 3-Phospho-D-glycerate in the cytosol. 2pg c⇌3pg c (EC 5.4.2.1, 5.4.2.12, 5.4.2.11), encoded by WP_004572908.
- 4ahmmp c 4-Amino-5-hydroxymethyl-2-methylpyrimidine + atp c ATP C10H12N5O13P3 → adp c ADP C10H12N5O10P2 + h c H+ + 4ampm c 4-Amino-2-methyl-5-phosphomethylpyrimidine in the cytosol. 4ahmmp c+atp c→4ampm c+adp c+h c (EC 2.7.1.49), encoded by WP_004088681.
- 4ampm c 4-Amino-2-methyl-5-phosphomethylpyrimidine + atp c ATP C10H12N5O13P3 → adp c ADP C10H12N5O10P2 + 2mahmp c 2-Methyl-4-amino-5-hydroxymethylpyrimidine diphosphate in the cytosol. 4ampm c+atp c→2mahmp c+adp c (EC 2.7.4.7), encoded by WP_004088681.
- tyr L c L-Tyrosine + 2kmb c 2-keto-4-methylthiobutyrate → met L c L-Methionine + 34hpp c 3-(4-Hydroxyphenyl)pyruvate in the cytosol. tyr L c+2kmb c→34hpp c+met L c, encoded by WP_004085070.
- ser L h L-Serine + thf h 5,6,7,8-Tetrahydrofolate ⇌ gly h Glycine + mlthf h 5,10-Methylenetetrahydrofolate + h2o h H2O H2O in the chloroplast. ser L h+thf h⇌gly h+h2o h+mlthf h, encoded by WP_012382734.
- dgmp c DGMP C10H12N5O7P + atp c ATP C10H12N5O13P3 ⇌ adp c ADP C10H12N5O10P2 + dgdp c DGDP C10H12N5O10P2 in the cytosol. atp c+dgmp c⇌adp c+dgdp c (EC 2.7.4.8, 2.7.4.12, 2.7.4.13), encoded by WP_004089000.
- dgdp c DGDP C10H12N5O10P2 + atp c ATP C10H12N5O13P3 ⇌ adp c ADP C10H12N5O10P2 + dgtp c DGTP C10H12N5O13P3 in the cytosol. atp c+dgdp c⇌adp c+dgtp c (EC 2.7.4.6), encoded by WP_004083578.
- fmet L c N-formyl-L-methioninate + h2o c H2O H2O → for c Formate + met L c L-Methionine in the cytosol. h2o c+fmet L c→for c+met L c, encoded by WP_004089639.
- cit c Citrate ⇌ acon C c Cis-Aconitate + h2o c H2O H2O in the cytosol. cit c⇌acon C c+h2o c (EC 4.2.1.3), encoded by WP_011097554.
- acon C c Cis-Aconitate + h2o c H2O H2O ⇌ icit c Isocitrate in the cytosol. acon C c+h2o c⇌icit c (EC 4.2.1.3), encoded by WP_011097554.
- amp c AMP C10H12N5O7P + atp c ATP C10H12N5O13P3 ⇌ 2 adp c ADP C10H12N5O10P2 in the cytosol. amp c+atp c⇌2.0adp c (EC 2.7.4.3), encoded by WP_004087997.
- h2o h H2O H2O + lgt S h (R)-S-Lactoylglutathione → h h H+ + lac D h D-Lactate + gthrd h Reduced glutathione in the chloroplast. h2o h+lgt S h→gthrd h+h h+lac D h, encoded by WP_011098005.
- h h H+ + nadph h Nicotinamide adenine dinucleotide phosphate - reduced + gthox h Oxidized glutathione ⇌ nadp h Nicotinamide adenine dinucleotide phosphate + 2 gthrd h Reduced glutathione in the chloroplast. gthox h+h h+nadph h⇌2.0gthrd h+nadp h (EC 1.8.1.7), encoded by WP_004087874.
- h2o2 h Hydrogen peroxide + 2 gthrd h Reduced glutathione ⇌ gthox h Oxidized glutathione + 2 h2o h H2O H2O in the chloroplast. 2.0gthrd h+h2o2 h⇌gthox h+2.0h2o h, encoded by WP_004572911.
- h h H+ + nadph h Nicotinamide adenine dinucleotide phosphate - reduced + 3omrsACP h 3-Oxotetradecanoyl-[acyl-carrier protein] ⇌ nadp h Nicotinamide adenine dinucleotide phosphate + 3hmrsACP h (R)-3-Hydroxytetradecanoyl-[acyl-carrier protein] in the chloroplast. 3omrsACP h+h h+nadph h⇌3hmrsACP h+nadp h (EC 1.1.1.100, 2.3.1.86, 2.3.1.85), encoded by WP_012382419 or WP_004083473 or WP_004089628 or WP_004089106 or WP_004085289.
- h h H+ + nadph h Nicotinamide adenine dinucleotide phosphate - reduced + 3oddecACP h 3-Oxododecanoyl-[acyl-carrier protein] ⇌ nadp h Nicotinamide adenine dinucleotide phosphate + 3hddecACP h (R)-3-Hydroxydodecanoyl-[acyl-carrier protein] in the chloroplast. 3oddecACP h+h h+nadph h⇌3hddecACP h+nadp h (EC 1.1.1.100, 2.3.1.86, 2.3.1.85), encoded by WP_012382419 or WP_004083473 or WP_004089628 or WP_004089106 or WP_004085289.
- h h H+ + nadph h Nicotinamide adenine dinucleotide phosphate - reduced + 3ohexACP h 3-Oxohexanoyl-[acyl-carrier protein] ⇌ 3hhexACP h (R)-3-Hydroxyhexanoyl-[acyl-carrier protein] + nadp h Nicotinamide adenine dinucleotide phosphate in the chloroplast. 3ohexACP h+h h+nadph h⇌3hhexACP h+nadp h (EC 1.1.1.100, 2.3.1.86, 2.3.1.85), encoded by WP_012382419 or WP_004083473 or WP_004089628 or WP_004089106 or WP_004085289.
- 3odecACP h 3-Oxodecanoyl-[acyl-carrier protein] + h h H+ + nadph h Nicotinamide adenine dinucleotide phosphate - reduced ⇌ nadp h Nicotinamide adenine dinucleotide phosphate + 3hdecACP h (R)-3-Hydroxydecanoyl-[acyl-carrier protein] in the chloroplast. 3odecACP h+h h+nadph h⇌3hdecACP h+nadp h (EC 1.1.1.100, 2.3.1.86, 2.3.1.85), encoded by WP_012382419 or WP_004083473 or WP_004089628 or WP_004089106 or WP_004085289.
- actACP h Acetoacetyl-ACP + h h H+ + nadph h Nicotinamide adenine dinucleotide phosphate - reduced ⇌ nadp h Nicotinamide adenine dinucleotide phosphate + 3haACP h (3R)-3-Hydroxyacyl-[acyl-carrier protein] in the chloroplast. actACP h+h h+nadph h⇌nadp h+3haACP h, encoded by WP_012382419 or WP_004083473 or WP_004089628 or WP_004089106 or WP_004085289.
- h h H+ + nadph h Nicotinamide adenine dinucleotide phosphate - reduced + 3opalmACP h 3-Oxohexadecanoyl-[acyl-carrier protein] ⇌ nadp h Nicotinamide adenine dinucleotide phosphate + 3hpalmACP h R-3-hydroxypalmitoyl-[acyl-carrier protein] in the chloroplast. 3opalmACP h+h h+nadph h⇌3hpalmACP h+nadp h (EC 1.1.1.100, 2.3.1.86, 2.3.1.85), encoded by WP_012382419 or WP_004083473 or WP_004089628 or WP_004089106 or WP_004085289.
- h h H+ + nadph h Nicotinamide adenine dinucleotide phosphate - reduced + 3ooctACP h 3-Oxooctanoyl-[acyl-carrier protein] ⇌ nadp h Nicotinamide adenine dinucleotide phosphate + 3hoctACP h (R)-3-Hydroxyoctanoyl-[acyl-carrier protein] in the chloroplast. 3ooctACP h+h h+nadph h⇌3hoctACP h+nadp h (EC 1.1.1.100, 2.3.1.86, 2.3.1.85), encoded by WP_012382419 or WP_004083473 or WP_004089628 or WP_004089106 or WP_004085289.
- malACP h Malonyl-[acyl-carrier protein] + h h H+ + dcaACP h Decanoyl-ACP (n-C10:0ACP) → co2 h CO2 CO2 + ACP h Acyl carrier protein + 3oddecACP h 3-Oxododecanoyl-[acyl-carrier protein] in the chloroplast. dcaACP h+h h+malACP h→3oddecACP h+ACP h+co2 h, encoded by WP_011098136.
- malcoa h Malonyl CoA C24H33N7O19P3S + ACP h Acyl carrier protein ⇌ malACP h Malonyl-[acyl-carrier protein] + coa h Coenzyme A in the chloroplast. ACP h+malcoa h⇌coa h+malACP h (EC 2.3.1.86, 2.3.1.85, 2.3.1.39), encoded by WP_014607396.
- ACP h Acyl carrier protein + accoa h Acetyl-CoA ⇌ acACP h Acetyl-ACP + coa h Coenzyme A in the chloroplast. accoa h+ACP h⇌acACP h+coa h (EC 2.3.1.180, 2.3.1.179, 2.3.1.86, 2.3.1.85, 2.3.1.41, 2.3.1.38), encoded by WP_011097914.
- acACP h Acetyl-ACP + malACP h Malonyl-[acyl-carrier protein] + h h H+ → actACP h Acetoacetyl-ACP + co2 h CO2 CO2 + ACP h Acyl carrier protein in the chloroplast. acACP h+h h+malACP h→ACP h+actACP h+co2 h, encoded by WP_011097914 or WP_011098136.
- malACP h Malonyl-[acyl-carrier protein] + h h H+ + ocACP h Octanoyl-ACP (n-C8:0ACP) → 3odecACP h 3-Oxodecanoyl-[acyl-carrier protein] + co2 h CO2 CO2 + ACP h Acyl carrier protein in the chloroplast. h h+malACP h+ocACP h→3odecACP h+ACP h+co2 h, encoded by WP_011098136.
- myrsACP h Myristoyl-ACP (n-C14:0ACP) + malACP h Malonyl-[acyl-carrier protein] + h h H+ → 3opalmACP h 3-Oxohexadecanoyl-[acyl-carrier protein] + co2 h CO2 CO2 + ACP h Acyl carrier protein in the chloroplast. h h+malACP h+myrsACP h→3opalmACP h+ACP h+co2 h, encoded by WP_011098136.
- hexACP h Hexanoyl-ACP (n-C6:0ACP) + malACP h Malonyl-[acyl-carrier protein] + h h H+ → co2 h CO2 CO2 + ACP h Acyl carrier protein + 3ooctACP h 3-Oxooctanoyl-[acyl-carrier protein] in the chloroplast. h h+hexACP h+malACP h→3ooctACP h+ACP h+co2 h, encoded by WP_011098136.
- ddcaACP h Dodecanoyl-ACP (n-C12:0ACP) + malACP h Malonyl-[acyl-carrier protein] + h h H+ → co2 h CO2 CO2 + ACP h Acyl carrier protein + 3omrsACP h 3-Oxotetradecanoyl-[acyl-carrier protein] in the chloroplast. ddcaACP h+h h+malACP h→3omrsACP h+ACP h+co2 h, encoded by WP_011098136.
- butACP h Butyryl-ACP (n-C4:0ACP) + malACP h Malonyl-[acyl-carrier protein] + h h H+ → co2 h CO2 CO2 + ACP h Acyl carrier protein + 3ohexACP h 3-Oxohexanoyl-[acyl-carrier protein] in the chloroplast. butACP h+h h+malACP h→3ohexACP h+ACP h+co2 h, encoded by WP_011098136.
- 4 h h H+ + uppg1 h Uroporphyrinogen I → cpppg1 h Coproporphyrinogen I + 4 co2 h CO2 CO2 in the chloroplast. 4.0h h+uppg1 h→4.0co2 h+cpppg1 h (EC 4.1.1.37), encoded by WP_004090618.
- nadh h Nicotinamide adenine dinucleotide - reduced + h h H+ + dhap h Dihydroxyacetone phosphate ⇌ glyc3p h Glycerol 3-phosphate + nad h Nicotinamide adenine dinucleotide in the chloroplast. dhap h+h h+nadh h⇌glyc3p h+nad h (EC 1.1.1.94, 1.1.1.8), encoded by WP_004572788.
- 4 h h H+ + uppg3 h Uroporphyrinogen III → cpppg3 h Coproporphyrinogen III + 4 co2 h CO2 CO2 in the chloroplast. 4.0h h+uppg3 h→4.0co2 h+cpppg3 h (EC 4.1.1.37), encoded by WP_004090618.
- thf c 5,6,7,8-Tetrahydrofolate + ser L c L-Serine ⇌ gly c Glycine + mlthf c 5,10-Methylenetetrahydrofolate + h2o c H2O H2O in the cytosol. ser L c+thf c⇌gly c+h2o c+mlthf c (EC 2.1.2.1), encoded by WP_012382734.
- coa m Coenzyme A + nad m Nicotinamide adenine dinucleotide + akg m 2-Oxoglutarate → succoa m Succinyl-CoA + co2 m CO2 CO2 + nadh m Nicotinamide adenine dinucleotide - reduced in the mitochondria. akg m+coa m+nad m→co2 m+nadh m+succoa m (EC 2.3.1.61, 1.2.4.2, 1.2.1.52, 1.8.1.4), encoded by WP_011097772.
- dtdp c DTDP C10H13N2O11P2 + atp c ATP C10H12N5O13P3 ⇌ adp c ADP C10H12N5O10P2 + dttp c DTTP C10H13N2O14P3 in the cytosol. atp c+dtdp c⇌adp c+dttp c (EC 2.7.4.6), encoded by WP_004083578.
- h2o m H2O H2O + acon C m Cis-Aconitate ⇌ icit m Isocitrate in the mitochondria. h2o m+acon C m⇌icit m, encoded by WP_011097554.
- phe L c L-Phenylalanine + 2kmb c 2-keto-4-methylthiobutyrate → phpyr c Phenylpyruvate + met L c L-Methionine in the cytosol. phe L c+2kmb c→met L c+phpyr c, encoded by WP_004085070.

Genes: WP_004083578, WP_004572864, WP_004085070, WP_004088421, WP_004087874, WP_004088137, WP_004572827, WP_004088681, WP_004088276, WP_004088422, WP_004087997, WP_014607396, WP_004572980, WP_004572957, WP_012382419, WP_004083473, WP_004089628, WP_004089106, WP_004085289, WP_004091185, WP_011098136, WP_038231721, WP_011097914, WP_004084446, WP_004089785, WP_011097554, WP_004089000, WP_004089347, WP_004089174, WP_012382421, WP_012382734, WP_004087589, WP_004089874, WP_004087859, WP_011098005, WP_004088767, WP_011098278, WP_004572911, WP_004090618, WP_004572788, WP_004088043, WP_004087549, WP_004572877, WP_004083513, WP_004087594, WP_004089784, WP_004087940, WP_004087174, WP_004089639, WP_004090561, WP_011097772, WP_004572908, WP_004087620